Lactobacillus brevis ATCC 367 (Tjmoutinho/Lactobacillus), a genome-scale metabolic model of Levilactobacillus brevis ATCC 367: subsystems with one or two reactions
The model file names no subsystems; reactions are grouped by the subsystem or pathway that their identifiers have in BiGG, VMH, KEGG or MetaCyc, so a group may be only a fragment of its pathway.

Biosynthesis of siderophore group nonribosomal peptides
- H2O + Isochorismate -> Pyruvate + 2,3-Dihydroxy-2,3-dihydrobenzoate in the cytosol. Isochorismate pyruvate-hydrolase (EC 3.3.2.1), encoded by 387344_._15_._peg_._896.

S-adenosyl-L-methionine cycle I
- S-Ribosylhomocysteine -> Homocysteine + 4-5-dihydroxy-2-3-pentanedione in the cytosol. S-ribosylhomocysteine lyase (EC 4.4.1.21), encoded by 387344_._15_._peg_._334.

Methane metabolism
- D-arabino-6-Phospho-hex-3-ulose <-> D-fructose-6-phosphate in the cytosol. D-arabino-hex-3-ulose-6-phosphate isomerase (EC 5.3.1.27), encoded by 387344_._15_._peg_._435 or 387344_._15_._peg_._180.
- ATP + D-fructose-6-phosphate <-> ADP + H+ + D-fructose-1,6-bisphosphate in the cytosol. ATP:D-fructose-6-phosphate 1-phosphotransferase (EC 2.7.1.11), encoded by 387344_._15_._peg_._1452 or 387344_._15_._peg_._1617.

superpathway of (Kdo)2-lipid A biosynthesis
- D-Arabinose5-phosphate <-> D-Ribulose5-phosphate in the cytosol. D-arabinose-5-phosphate aldose-ketose-isomerase (EC 5.3.1.13), encoded by 387344_._15_._peg_._125.

(aminomethyl)phosphonate degradation
- H2O + PPi -> 2 Phosphate + H+ in the cytosol. diphosphate phosphohydrolase (EC 3.6.1.1), encoded by 387344_._15_._peg_._780.

beta-Alanine metabolism
- H2O + N-Acetyl-beta-alanine <-> Acetate + beta-Alanine in the cytosol. N-Acetyl-beta-alanine amidohydrolase (EC 3.5.1.21), encoded by 387344_._15_._peg_._520.
- L-Aspartate + H+ -> CO2 + beta-Alanine in the cytosol. L-aspartate 1-carboxy-lyase (beta-alanine-forming) (EC 4.1.1.11, 4.1.1.15), encoded by 387344_._15_._peg_._1756 or 387344_._15_._peg_._78.

Phosphonate and phosphinate metabolism
- CTP + Ciliatine <-> PPi + H+ + CMPciliatine in the cytosol. CTP:ethanolamine-phosphate cytidylyltransferase (EC 2.7.7.14), encoded by 387344_._15_._peg_._1005.

2-deoxy-D-glucose 6-phosphate degradation
- NAD + 2-Deoxy-D-gluconate <-> NADH + H+ + 3-Dehydro-2-deoxy-D-gluconate in the cytosol. 2-deoxy-D-gluconate 3-dehydrogenase (EC 1.1.1.125), encoded by 387344_._15_._peg_._105 or 387344_._15_._peg_._319.

Inositol phosphate metabolism
- H2O + Inositol 1-phosphate -> Phosphate + L-Inositol in the cytosol. 1D-myo-Inositol 1-phosphate phosphohydrolase (EC 3.1.3.25), encoded by 387344_._15_._peg_._1340.
- H2O + Inositol 4-phosphate -> Phosphate + L-Inositol in the cytosol. 1D-myo-Inositol 4-phosphate phosphohydrolase (EC 3.1.3.25), encoded by 387344_._15_._peg_._1340.

pyruvate fermentation to opines
- H2O + NAD + beta-Alanopine <-> NADH + Pyruvate + H+ + beta-Alanine in the cytosol. N-(D-1-carboxyethyl)-beta-alanine:NAD+ oxidoreductase (beta-alanine-forming) (EC 1.5.1.26), encoded by 387344_._15_._peg_._760.

Phenylalanine metabolism
- NAD + CoA + Acetaldehyde <-> NADH + Acetyl-CoA + H+ in the cytosol. acetaldehyde:NAD+ oxidoreductase (CoA-acetylating) (EC 1.2.1.10), encoded by 387344_._15_._peg_._116.
- NAD + 4 H+ + (3S)-3-Hydroxyadipyl-CoA <-> NADH + 3-Oxoadipyl-CoA in the cytosol. (S)-3-hydroxyacyl-CoA:NAD+ oxidoreductase (EC 1.1.1.157, 1.1.1.35), encoded by 387344_._15_._peg_._575 or 387344_._15_._peg_._575.

L-proline biosynthesis II (from arginine)
- H2O + 2 H+ + Citrulline <-> CO2 + NH3 + Ornithine in the cytosol. L-Citrulline N5-carbamoyldihydrolase (EC 3.5.1.20), encoded by 387344_._15_._peg_._1710 or 387344_._15_._peg_._1865 or 387344_._15_._peg_._2036.

poly(ribitol phosphate) wall teichoic acid biosynthesis I (B. subtilis)
- UDP-N-acetyl-D-mannosamine + Undecaprenyl diphospho N-acetyl-glucosamine <-> UDP + N-Acetyl-beta-D-mannosaminyl-1,4-N-acetyl-D- glucosaminyldiphosphoundecaprenol in the cytosol. UDP-N-acetyl-D-mannosamine:N-acetyl-beta-D-glucosaminyldiphosphoundecaprenol beta-1,4-N-acetylmannosaminyltransferase (EC 2.4.1.187), encoded by 387344_._15_._peg_._522.

Steroid biosynthesis
- S-Adenosyl-L-methionine + Cycloartenol <-> S-Adenosyl-homocysteine + H+ + 24-Methylenecycloartanol in the cytosol. rxn07312 (EC 2.1.1.41), encoded by 387344_._15_._peg_._759.
- S-Adenosyl-L-methionine + Zymosterol <-> S-Adenosyl-homocysteine + H+ + Fecosterol in the cytosol. S-Adenosyl-L-methionine:zymosterol C-methyltransferase (EC 2.1.1.41), encoded by 387344_._15_._peg_._759.

Sphingolipid metabolism
- H2O + Sphingomyelin <-> H+ + Ceramide + Phosphocholine in the cytosol. Sphingomyelin cholinephosphohydrolase (EC 3.1.4.12), encoded by 387344_._15_._peg_._2046.
- Neu5Ac + Cerebroside <-> H2O + GM4 in the cytosol. Acylneuraminyl hydrolase (EC 3.2.1.18), encoded by 387344_._15_._peg_._1864.

fructan biosynthesis
- 2 Sucrose <-> D-Glucose + 1F-beta-D-Fructosylsucrose in the cytosol. sucrose:sucrose 1'-beta-D-fructosyltransferase (EC 2.4.1.99), encoded by 387344_._15_._peg_._523.

glycerol degradation I
- Glycerol [cytosol] <-> Glycerol [extracellular]. glycerol transport in/out via diffusion reversible, encoded by 387344_._15_._peg_._1533 or 387344_._15_._peg_._1762.

citrate lyase activation
- ATP + Dephospho-CoA <-> Adenine + 2'-(5''-triphosphoribosyl)-3'-dephospho-CoA in the cytosol. ATP:3'-dephospho-CoA 5-triphosphoribosyltransferase (EC 2.4.2.52, 2.7.8.25), encoded by 387344_._15_._peg_._1227.

Clavulanic acid biosynthesis
- L-Arginine + Glyceraldehyde3-phosphate <-> Phosphate + H+ + L-N2-(2-Carboxyethyl)arginine in the cytosol. rxn03762 (EC 2.5.1.66), encoded by 387344_._15_._peg_._1216 or 387344_._15_._peg_._484.

acetyl-CoA fermentation to butanoate II
- NADP + 3-Hydroxybutanoyl-CoA <-> NADPH + 2 H+ + Acetoacetyl-CoA in the cytosol. (S)-3-Hydroxybutanoyl-CoA:NADP+ oxidoreductase (EC 1.1.1.157, 1.1.1.36), encoded by 387344_._15_._peg_._575.

Synthesis and degradation of ketone bodies
- H2O + Acetyl-CoA + Acetoacetyl-CoA -> CoA + H+ + HMG-CoA in the cytosol. acetyl-CoA:acetoacetyl-CoA C-acetyltransferase (thioester-hydrolysing, carboxymethyl-forming) (EC 2.3.3.10, 4.1.3.5), encoded by 387344_._15_._peg_._1300.

1,3-propanediol biosynthesis (engineered)
- D-Glucose [extracellular] + H+ [extracellular] <-> D-Glucose [cytosol] + H+ [cytosol]. D-glucose transport in via proton symport, encoded by 387344_._15_._peg_._1502.

Arachidonic acid metabolism
- 2 GSH + 15(S)-HPETE <-> H2O + Oxidized glutathione + 15(S)-HETE in the cytosol. Glutathione: 15-HPETE oxidoreductase (EC 1.11.1.9), encoded by 387344_._15_._peg_._1906.
- 2 GSH + 5(S)-HPETE <-> H2O + Oxidized glutathione + 5-HETE in the cytosol. Glutathione: 5-HPETE oxidoreductase (EC 1.11.1.9), encoded by 387344_._15_._peg_._1906.

Ether lipid metabolism
- CMP + 2 H+ + Plasmenylethanolamine <-> CDPethanolamine + 1-Alkenyl-2-acylglycerol in the cytosol. rxn07261 (EC 2.7.8.1), encoded by 387344_._15_._peg_._1388.
- CDPethanolamine + 1-Alkyl-2-acylglycerol <-> CMP + 2 H+ + 1-Alkyl-2-acylglycerophosphoethanolamine in the cytosol. CDPethanolamine:1-alkyl-2-acylglycerol ethanolaminephosphotransferase (EC 2.7.8.1), encoded by 387344_._15_._peg_._1388.

Lipoic acid metabolism
- ATP + Lipoate <-> PPi + Lipoyl-AMP in the cytosol. ATP:lipoate adenylyltransferase (EC 2.7.7.63), encoded by 387344_._15_._peg_._1560 or 387344_._15_._peg_._177 or 387344_._15_._peg_._1853.

Selenocompound metabolism
- H+ + Selenophosphate + L-Seryl-tRNA(Sec) <-> Phosphate + L-Selenocysteinyl-tRNA(Sec) in the cytosol. selenophosphate:L-seryl-tRNASec selenium transferase (EC 2.9.1.1), encoded by 387344_._15_._peg_._1847 or 387344_._15_._peg_._646.

Lysine degradation
- 2-Oxo-6-aminocaproate -> H2O + H+ + delta1-Piperideine-2-carboxylate in the cytosol. 6-Amino-2-oxohexanoate cyclation, no gene assigned.
- H2O + NADP + Lysopine <-> NADPH + Pyruvate + L-Lysine + H+ in the cytosol. N2-(D-1-carboxylethyl)-L-lysine:NADP+ oxidoreductase (L-lysine-forming) (EC 1.5.1.16), encoded by 387344_._15_._peg_._519.

Chloroalkane and chloroalkene degradation
- NAD + trans-3-Chloro-2-propene-1-ol <-> NADH + H+ + 3-Chloroallyl aldehyde in the cytosol. trans-3-Chloro-2-propene-1-ol:NAD+ oxidoreductase (EC 1.1.1.1), encoded by 387344_._15_._peg_._116 or 387344_._15_._peg_._250 or 387344_._15_._peg_._840 or 387344_._15_._peg_._995.
- NAD + cis-3-Chloro-2-propene-1-ol <-> NADH + H+ + cis-3-Chloroallyl aldehyde in the cytosol. cis-3-Chloro-2-propene-1-ol:NAD+ oxidoreductase (EC 1.1.1.1), encoded by 387344_._15_._peg_._116 or 387344_._15_._peg_._250 or 387344_._15_._peg_._840 or 387344_._15_._peg_._995.

Flavone and flavonol biosynthesis
- S-Adenosyl-L-methionine + Apigenin <-> S-Adenosyl-homocysteine + H+ + Acacetin in the cytosol. S-Adenosyl-L-methionine:5,7,4'-trihydroxyflavone 4'-O-methyltransferase (EC 2.1.1.75), encoded by 387344_._15_._peg_._1951 or 387344_._15_._peg_._694.

rubber biosynthesis
- Isopentenyldiphosphate + Farnesyldiphosphate -> PPi + H+ + trans,trans,cis-Geranylgeranyl diphosphate in the cytosol. Farnesyl diphosphate:Isopentenyl diphosphate farnesyl cistransferase (EC 2.5.1.-), encoded by 387344_._15_._peg_._1279.

Nitrogen metabolism
- H2O + NADP + Nitrite <-> NADPH + H+ + Nitrate in the cytosol. nitrite:NADP+ oxidoreductase (EC 1.7.1.2, 1.7.1.3), encoded by 387344_._15_._peg_._222.

sophoraflavanone G biosynthesis
- DMAPP + Leachianone G <-> PPi + H+ + Sophoraflavanone G in the cytosol. dimethylallyl-diphosphate:leachianone-G 2''-dimethylallyltransferase (EC 2.5.1.71), encoded by 387344_._15_._peg_._969.
- DMAPP + Naringenin <-> PPi + H+ + Flavaprenin in the cytosol. dimethylallyl-diphosphate:naringenin 8-dimethylallyltransferase (EC 2.5.1.70), encoded by 387344_._15_._peg_._1549.

Naphthalene degradation
- NAD + (2-Naphthyl)methanol <-> NADH + H+ + 2-Naphthaldehyde in the cytosol. (2-naphthyl)methanol:NAD+ oxidoreductase (EC 1.1.1.1), encoded by 387344_._15_._peg_._116 or 387344_._15_._peg_._250 or 387344_._15_._peg_._840 or 387344_._15_._peg_._995.
- NAD + 1-Naphthalenemethanol <-> NADH + H+ + 1-Naphthaldehyde in the cytosol. 1-hydroxymethylnaphthalene:NAD+ oxidoreductase (EC 1.1.1.1), encoded by 387344_._15_._peg_._116 or 387344_._15_._peg_._250 or 387344_._15_._peg_._840 or 387344_._15_._peg_._995.

heterolactic fermentation
- NAD + 6-Phospho-D-gluconate <-> NADH + CO2 + D-Ribulose5-phosphate in the cytosol. rxn11040 (EC 1.1.1.343, 1.1.1.44), encoded by 387344_._15_._peg_._142 or 387344_._15_._peg_._91.

ATP biosynthesis
- ADP [cytosol] + Phosphate [cytosol] + 4 H+ [extracellular] <-> H2O [cytosol] + ATP [cytosol] + 3 H+ [cytosol]. F(1)-ATPase (EC 3.6.3.14, 7.1.2.2), encoded by 387344_._15_._peg_._1218 and 387344_._15_._peg_._1219 and 387344_._15_._peg_._1220 and 387344_._15_._peg_._1221 and 387344_._15_._peg_._1222.

Carbon fixation in photosynthetic organisms
- Phosphate + D-fructose-6-phosphate -> H2O + Acetylphosphate + D-Erythrose4-phosphate in the cytosol. D-fructose-6-phosphate D-erythrose-4-phosphate-lyase (adding phosphate; acetyl-phosphate-forming) (EC 4.1.2.22), encoded by 387344_._15_._peg_._471.
- D-fructose-6-phosphate + Glyceraldehyde3-phosphate <-> D-Xylulose5-phosphate + D-Erythrose4-phosphate in the cytosol. D-Fructose 6-phosphate:D-glyceraldehyde-3-phosphate glycolaldehyde transferase (EC 2.2.1.1), encoded by 387344_._15_._peg_._1357.

D-Alanine metabolism
- L-Alanine <-> D-Alanine in the cytosol. alanine racemase (EC 5.1.1.1), encoded by 387344_._15_._peg_._498 or 387344_._15_._peg_._1433.
- ATP + 2 D-Alanine -> ADP + Phosphate + H+ + Ala-Ala in the cytosol. D-AlanineD-Alanine ligase (ADP-forming) (EC 6.3.2.4), no gene assigned.

Citrate cycle (TCA cycle)
- L-Malate <-> H2O + Fumarate in the cytosol. (S)-malate hydro-lyase (fumarate-forming) (EC 4.2.1.2), encoded by 387344_._15_._peg_._691.

Lipopolysaccharide biosynthesis
- CTP + KDO -> PPi + H+ + CMP-KDO in the cytosol. CTP:3-deoxy-D-manno-octulosonate cytidylyltransferase (EC 2.7.7.38), encoded by 387344_._15_._peg_._1278.

superpathway of methylglyoxal degradation
- D-Lactate + Ubiquinone-8 -> Pyruvate + Ubiquinol-8 in the cytosol. D-lactate dehydrogenase (EC 1.1.-.-, 1.1.2.4, 1.1.5.-), encoded by 387344_._15_._peg_._1287 or 387344_._15_._peg_._198.

aerobic respiration I (cytochrome c)
- NADH + H+ + Ubiquinone-8 -> NAD + Ubiquinol-8 in the cytosol. dihydronicotinamide adenine dinucleotide-coenzyme Q reductase (EC 1.6.5.2, 1.6.5.3, 1.6.5.9), encoded by 387344_._15_._peg_._313.

dibenzothiophene desulfurization
- H2O + 2'-Hydroxybiphenyl-2-sulfinate <-> Sulfite + 2-Biphenylol in the cytosol. 2'-hydroxybiphenyl-2-sulfinate sulfohydrolase (EC 3.13.1.3), encoded by 387344_._15_._peg_._2086.

Geraniol degradation
- NAD + 3-Hydroxy-5-methylhex-4-enoyl-CoA <-> NADH + H+ + 5-Methyl-3-oxo-4-hexenoyl-CoA in the cytosol. 3-hydroxy-5-methylhex-4-enoyl-CoA:NAD+ oxidoreductase (EC 1.1.1.35), encoded by 387344_._15_._peg_._575.

Toluene degradation
- NAD + (Hydroxymethylphenyl)succinyl-CoA <-> NADH + H+ + Benzoylsuccinyl-CoA in the cytosol. (3S)-3-Hydroxyacyl-CoA:NAD+ oxidoreductase (EC 1.1.1.35), encoded by 387344_._15_._peg_._575.

Carotenoid biosynthesis
- Violaxanthin <-> Neoxanthin in the cytosol. violaxanthin-neoxanthin isomerase (epoxide-opening) (EC 5.3.99.9), encoded by 387344_._15_._peg_._1946 or 387344_._15_._peg_._550.
- 9'-cis-Neoxanthin <-> 9-cis-Violaxanthin in the cytosol. violaxanthin-neoxanthin isomerase (epoxide-opening) (EC 5.3.99.9), encoded by 387344_._15_._peg_._1946 or 387344_._15_._peg_._550.

Cyanoamino acid metabolism
- (Z)-Phenylacetaldehyde oxime <-> H2O + Benzyl cyanide in the cytosol. (Z)-phenylacetaldehyde-oxime hydro-lyase (EC 4.99.1.7), encoded by 387344_._15_._peg_._498.

ophiobolin F biosynthesis
- Isopentenyldiphosphate + Geranylgeranyl diphosphate -> PPi + H+ + pendp in the cytosol. geranylgeranyl-diphosphate:isopentenyl-diphosphate transtransferase (EC 2.5.1.81), encoded by 387344_._15_._peg_._1550.

Metabolism of xenobiotics by cytochrome P450
- NADH + H+ + Chloral hydrate <-> H2O + NAD + Trichloroethanol in the cytosol. Trichloroethanol:NAD+ oxidoreductase (EC 1.1.1.1), encoded by 387344_._15_._peg_._116 or 387344_._15_._peg_._250 or 387344_._15_._peg_._840 or 387344_._15_._peg_._995.

Ascorbate and aldarate metabolism
- Phosphate + H+ + GDP-L-galactose <-> GDP + L-Galactose 1-phosphate in the cytosol. rxn07493 (EC 2.7.7.-, 2.7.7.69), encoded by 387344_._15_._peg_._757.

Glycosphingolipid biosynthesis - ganglio series
- CMP-N-acetylneuraminate + GM3 <-> CMP + H+ + GD3 in the cytosol. CMP-N-acetylneuraminate:alpha-N-acetylneuraminyl-2,3-beta-D-galactoside alpha-2,8-N-acetylneuraminyltransferase (EC 2.4.99.8), encoded by 387344_._15_._peg_._952.

Drug metabolism - other enzymes
- H2O + H+ + 5'-Deoxy-5-fluorocytidine <-> NH3 + Doxifluridine in the cytosol. 5'-deoxy-5-fluorocytidine aminohydrolase (EC 3.5.4.5), encoded by 387344_._15_._peg_._955.

C5-Branched dibasic acid metabolism
- CO2 + 2-Oxobutyrate <-> H+ + Methyloxaloacetate in the cytosol. methyloxaloacetate carboxy-lyase (2-oxobutanoate-forming) (EC 4.1.1.3), encoded by 387344_._15_._peg_._829.

Tyrosine metabolism
- O2 + 2 p-hydroxyphenylpyruvate <-> 2 CO2 + 2 4-Hydroxyphenylacetate in the cytosol. 4-Hydroxyphenylpyruvate:oxygen oxidoreductase (decarboxylating) (EC 1.2.3.13), encoded by 387344_._15_._peg_._306.
- NAD + 3,4-Dihydroxyphenylethyleneglycol <-> NADH + H+ + 3,4-Dihydroxymandelaldehyde in the cytosol. 3,4-Dihydroxyphenylethyleneglycol:NAD+ oxidoreductase (EC 1.1.1.1), encoded by 387344_._15_._peg_._116 or 387344_._15_._peg_._250 or 387344_._15_._peg_._840 or 387344_._15_._peg_._995.

sedoheptulose bisphosphate bypass
- ATP + Sedoheptulose7-phosphate <-> ADP + H+ + Sedoheptulose 1,7-bisphosphate in the cytosol. ATP:Sedoheptulose 7-phosphate 1-phosphotransferase (EC 2.7.1.11), encoded by 387344_._15_._peg_._1452 or 387344_._15_._peg_._1617.

pentose phosphate pathway (oxidative branch) I
- NADP + D-glucose-6-phosphate <-> NADPH + H+ + 6-phospho-D-glucono-1-5-lactone in the cytosol. D-glucose-6-phosphate:NADP+ 1-oxidoreductase (EC 1.1.1.363, 1.1.1.49), encoded by 387344_._15_._peg_._94.

Folate biosynthesis
- ATP + L-Glutamate + Dihydropteroate -> ADP + Phosphate + H+ + Dihydrofolate in the cytosol. 7,8-dihydropteroate:L-glutamate ligase (ADP-forming) (EC 6.3.2.12, 6.3.2.17), encoded by 387344_._15_._peg_._1192 and 387344_._15_._peg_._1192.
- ATP + L-Glutamate + Tetrahydrofolate -> ADP + Phosphate + H+ + THF-L-glutamate in the cytosol. Tetrahydrofolate:L-glutamate gamma-ligase (ADP-forming) (EC 6.3.2.17), encoded by 387344_._15_._peg_._1192 and 387344_._15_._peg_._1192.

Xylene degradation
- NAD + CoA + Propanal <-> NADH + H+ + Propionyl-CoA in the cytosol. propanal:NAD+ oxidoreductase (CoA-acylating) (EC 1.2.1.-, 1.2.1.87), encoded by 387344_._15_._peg_._1517.

superpathway of pentose and pentitol degradation
- D-Arabinonate <-> H2O + 2-Dehydro-3-deoxy-D-xylonate in the cytosol. D-Arabinonate hydro-lyase (EC 4.2.1.5), encoded by 387344_._15_._peg_._274.

glycine betaine biosynthesis IV (from glycine)
- S-Adenosyl-homocysteine + H+ + Dimethylglycine -> S-Adenosyl-L-methionine + Sarcosine in the cytosol. S-adenosyl-L-methionine:sarcosine N-methyltransferase (EC 2.1.1.-, 2.1.1.156, 2.1.1.157), no gene assigned.

superpathway of chorismate metabolism
- 1-4-Dihydroxy-2-naphthoate + Farnesylfarnesylgeraniol -> CO2 + PPi + 2-Demethylmenaquinol 8 in the cytosol. 1,4-dihydroxy-2-naphthoate octaprenyltransferase (EC 2.5.1.74), no gene assigned.
- S-Adenosyl-L-methionine + 2-Demethylmenaquinol 8 -> S-Adenosyl-homocysteine + H+ + Menaquinol 8 in the cytosol. S-adenosylmethione:2-demthylmenaquinole methyltransferase (menaquinone 8) (EC 2.1.1.163), no gene assigned.

L-leucine degradation I
- NAD + CoA + 4MOP -> NADH + CO2 + Isovaleryl-CoA in the cytosol. 4-methyl-2-oxopentanoate:NAD+ oxidoreductase (CoA-mehtylpropanoylating) (EC 1.2.1.25), no gene assigned.

Sulfur metabolism
- H2O + Homocysteine -> NH3 + H+ + 2-Oxobutyrate + H2S in the cytosol. L-homocysteine hydrogen-sulfide-lyase (deaminating; 2-oxobutanoate-forming) (EC 4.4.1.2), no gene assigned.

enterobacterial common antigen biosynthesis
- UDP-N-acetylglucosamine + Undecaprenylphosphate -> UMP + Undecaprenyl diphospho N-acetyl-glucosamine in the cytosol. UDP-N-acetyl-D-glucosamine:undecaprenyl-phosphate N-acetyl-D-glucosamine phosphotransferase (EC 2.7.8.33), no gene assigned.